Lactobacillus plantarum strain E2C2 (Tjmoutinho/Lactobacillus): Nicotinate and nicotinamide metabolism
Organism: Lactiplantibacillus plantarum
8 reactions and 9 genes.
The model file names no subsystems; reactions are grouped by the subsystem or pathway that their identifiers have in BiGG, VMH, KEGG or MetaCyc, so a group may be only a fragment of its pathway.

- H2O + Nicotinamide → NH3 + Niacin in the cytosol. Nicotinamide amidohydrolase (EC 3.5.1.19, 3.5.1.4), encoded by 1590_._193_._peg_._2822.
- PPi + Nicotinate ribonucleotide ⇌ PRPP + Niacin in the cytosol. Nicotinate D-ribonucleotide:diphosphate phosphoribosyltransferase (EC 2.4.2.11), encoded by 1590_._193_._peg_._2691 or 1590_._193_._peg_._922.
- H+ + PRPP + Quinolinate → CO2 + PPi + Nicotinate ribonucleotide in the cytosol. Nicotinate-nucleotide:pyrophosphate phosphoribosyltransferase (carboxylating) (EC 2.4.2.19), encoded by 1590_._193_._peg_._2142.
- ATP + Nicotinate ribonucleotide ⇌ PPi + Deamido-NAD in the cytosol. ATP:nicotinamide-nucleotide adenylyltransferase (EC 2.7.7.1, 2.7.7.18), encoded by 1590_._193_._peg_._2444 or 1590_._193_._peg_._2444.
- ATP + NH3 + Deamido-NAD → NAD + PPi + AMP + 2 H+ in the cytosol. deamido-NAD+:ammonia ligase (AMP-forming) (EC 6.3.1.5, 6.3.5.1), encoded by 1590_._193_._peg_._923.
- ATP + N-Ribosylnicotinamide ⇌ ADP + H+ + Nicotinamide ribonucleotide in the cytosol. ATP:N-ribosylnicotinamide 5'-phosphotransferase (EC 2.7.1.22), encoded by 1590_._193_._peg_._1095 or 1590_._193_._peg_._3498.
- ATP + Nicotinamide ribonucleotide ⇌ NAD + PPi in the cytosol. ATP:nicotinamide-nucleotide adenylyltransferase (EC 2.7.7.1, 2.7.7.18), encoded by 1590_._193_._peg_._2444.
- ATP + NAD ⇌ NADP + ADP + H+ in the cytosol. ATP:NAD+ 2'-phosphotransferase (EC 2.7.1.23), encoded by 1590_._193_._peg_._3688.

Genes: 1590_._193_._peg_._2142, 1590_._193_._peg_._2822, 1590_._193_._peg_._2444, 1590_._193_._peg_._2691, 1590_._193_._peg_._922, 1590_._193_._peg_._1095, 1590_._193_._peg_._3498, 1590_._193_._peg_._3688, 1590_._193_._peg_._923